Cardiolipin Biosynthesis CL(i-13:0/16:0/i-22:0/a-25:0) (SMP0315573)

Organism: Mus musculus
Category: Metabolite Pathway / Metabolic

Summary:
Cardiolipin (CL) is an important component of the inner mitochondrial membrane where it constitutes about 20% of the total lipid composition. It is essential for the optimal function of numerous enzymes that are involved in mitochondrial energy metabolism (Wikipedia). Cardiolipin biosynthesis occurs mainly in the mitochondria, but there also exists an alternative synthesis route for CDP-diacylglycerol that takes place in the endoplasmic reticulum. This second route may supplement this pathway. All membrane-localized enzymes are coloured dark green in the image. First, dihydroxyacetone phosphate (or glycerone phosphate) from glycolysis is used by the cytosolic enzyme glycerol-3-phosphate dehydrogenase [NAD(+)] to synthesize sn-glycerol 3-phosphate. Second, the mitochondrial outer membrane enzyme glycerol-3-phosphate acyltransferase esterifies an acyl-group to the sn-1 position of sn-glycerol 3-phosphate to form 1-acyl-sn-glycerol 3-phosphate (lysophosphatidic acid or LPA). Third, the enzyme 1-acyl-sn-glycerol-3-phosphate acyltransferase converts LPA into phosphatidic acid (PA or 1,2-diacyl-sn-glycerol 3-phosphate) by esterifying an acyl-group to the sn-2 position of the glycerol backbone. PA is then transferred to the inner mitochondrial membrane to continue cardiolipin synthesis. Fourth, magnesium-dependent phosphatidate cytidylyltransferase catalyzes the conversion of PA into CDP-diacylglycerol. Fifth, CDP-diacylglycerol--glycerol-3-phosphate 3-phosphatidyltransferase synthesizes phosphatidylglycerophosphate (PGP). Sixth, phosphatidylglycerophosphatase and protein-tyrosine phosphatase dephosphorylates PGP to form phosphatidylglycerol (PG). Last, cardiolipin synthase catalyzes the synthesis of cardiolipin by transferring a phosphatidyl group from a second CDP-diacylglycerol to PG. It requires a divalent metal cation cofactor.

References:
PMID 3027100, PMID 3755721, PMID 3015943, PMID 1721057, PMID 16682971, PMID 16141072